Lysine degradation in Hirschia baltica (strain ATCC 49814 / DSM 5838 / IFAM 1418)
Subsystem of Path2Models BMID000000140420, a genome-scale metabolic model of Hirschia baltica (strain ATCC 49814 / DSM 5838 / IFAM 1418). It holds 16 reactions and 25 genes.
The model assigns no subsystems; reactions are grouped by the KEGG pathway of their KEGG reaction, so a group may be only a fragment of its pathway. Arrows are two-way because the pipeline did not curate directions.

1. (S)-3-Hydroxybutanoyl-CoA hydro-lyase (MNXR1863_i), EC 4.2.1.-, 4.2.1.116, 4.2.1.17, 4.2.1.55
   H2O + crotonoyl-CoA(4-) <-> (S)-3-hydroxybutanoyl-CoA(4-)  (intracellular)
   Genes: Hbal_0931 or MetaCyc_GHMV_1385_MONOMER or MetaCyc_GHMV_1443_MONOMER or MetaCyc_GHMV_2045_MONOMER or MetaCyc_GHMV_2524_MONOMER or MetaCyc_GHMV_2739_MONOMER or MetaCyc_GHMV_2747_MONOMER or MetaCyc_GHMV_2876_MONOMER or MetaCyc_GHMV_2898_MONOMER or MetaCyc_GHMV_3087_MONOMER

2. (S)-3-Hydroxybutanoyl-CoA:NAD+ oxidoreductase (MNXR2899_i), EC 1.1.1.157, 1.1.1.211, 1.1.1.35
   H(+) + NADH(2-) + acetoacetyl-CoA(4-) <-> (S)-3-hydroxybutanoyl-CoA(4-) + NAD(+)  (intracellular)
   Genes: Hbal_0931 or Hbal_0242

3. N6-(L-1,3-Dicarboxypropyl)-L-lysine:NAD+ oxidoreductase (L-lysine-forming) (MNXR4761_i), EC 1.5.1.7
   H2O + L-saccharopine + NAD(+) <-> H(+) + NADH(2-) + 2-oxoglutarate + L-lysinium(1+)  (intracellular)
   Genes: Hbal_0824

4. N6-(L-1,3-Dicarboxypropyl)-L-lysine:NADP+ oxidoreductase (L-lysine-forming) (MNXR4762_i), EC 1.5.1.7, 1.5.1.8
   H2O + L-saccharopine + NADP(+) <-> H(+) + 2-oxoglutarate + NADPH + L-lysinium(1+)  (intracellular)
   Genes: Hbal_0824

5. L-Lysine 2,3-aminomutase (MNXR3345_i), EC 5.4.3.2
   L-lysinium(1+) <-> (3S)-3,6-diammoniohexanoate  (intracellular)
   Genes: Hbal_0029 or MetaCyc_GHMV_30_MONOMER

6. (3S)-3,6-Diaminohexanoate 5,6-aminomutase (MNXR6765_i), EC 5.4.3.3
   (3S)-3,6-diammoniohexanoate <-> (3S,5S)-3,5-diammoniohexanoate  (intracellular)

7. L-erythro-3,5-diaminohexanoate:NAD+ oxidoreductase (deaminating) (MNXR7279_i), EC 1.4.1.11, 1.4.1.-
   H(+) + NADH(2-) + NH4(+) + (5S)-5-amino-3-oxohexanoic acid zwitterion <-> (3S,5S)-3,5-diammoniohexanoate + H2O + NAD(+)  (intracellular)

8. 4-Trimethylammoniobutanal:NAD+ 1-oxidoreductase (MNXR6959_i), EC 1.2.1.3, 1.2.1.47
   H2O + NAD(+) + 4-trimethylammoniobutanal <-> 2 H(+) + NADH(2-) + 4-(trimethylammonio)butanoate  (intracellular)
   Genes: Hbal_2744

9. Butanoyl-CoA:(acceptor) 2,3-oxidoreductase (MNXR410_i), EC 1.3.1.44, 1.3.8.1, 1.3.99.2
   H(+) + NADH(2-) + crotonoyl-CoA(4-) <-> butanoyl-CoA + NAD(+)  (intracellular)
   Genes: Hbal_2852 or Hbal_2840 or MetaCyc_GHMV_290_MONOMER

10. butanoyl-CoA:NADP+ 2,3-oxidoreductase (MNXR9231_i), EC 1.3.1.86
   H(+) + crotonoyl-CoA(4-) + NADPH <-> butanoyl-CoA + NADP(+)  (intracellular)

11. N6-(L-1,3-Dicarboxypropyl)-L-lysine:NAD+ oxidoreductase (MNXR32776_i), EC 1.5.1.9
   H2O + L-saccharopine + NAD(+) <-> H(+) + NADH(2-) + allysine zwitterion + L-glutamate  (intracellular)
   Genes: MetaCyc_GHMV_835_MONOMER

12. Acetyl-CoA:acetyl-CoA C-acetyltransferase (MNXR341_i), EC 2.3.1.16, 2.3.1.9
   CoA + acetoacetyl-CoA(4-) <-> 2 acetyl-CoA(4-)  (intracellular)
   Genes: Hbal_0930 or Hbal_2198 or Hbal_2835

13. 2-Oxoadipate:lipoamde 2-oxidoreductase(decarboxylating and acceptor-succinylating) (MNXR48472_i), EC 1.2.4.2
   2 H(+) + 2-oxoadipate(2-) + Enzyme N6-(lipoyl)lysine <-> CO(2) + [Dihydrolipoyllysine-residue succinyltransferase] S-glutaryldihydrolipoyllysine  (intracellular)
   Genes: Hbal_2245

14. Glutaryl-CoA:dihydrolipoamide S-succinyltransferase (MNXR15077_i), EC 2.3.1.61
   dihydrolipoylprotein + glutaryl-CoA(5-) <-> CoA + [Dihydrolipoyllysine-residue succinyltransferase] S-glutaryldihydrolipoyllysine  (intracellular)
   Genes: Hbal_2244

15. Glutaryl-CoA:(acceptor) 2,3-oxidoreductase (decarboxylating) (MNXR58248_i), EC 1.3.8.6, 1.3.99.7
   CO(2) + crotonoyl-CoA(4-) + a reduced electron-transfer flavoprotein <-> Electron-transferring flavoprotein + glutaryl-CoA(5-)  (intracellular)
   Genes: Hbal_2510

16. L-3-Aminobutyryl-CoA ammonia-lyase (MNXR8615_i), EC 4.3.1.14
   NH4(+) + crotonoyl-CoA(4-) <-> L-3-aminobutanoyl-CoA(3-)  (intracellular)